One subsystem of modelKMX_SOD (edkerk/pcSecYeastSpecies), a genome-scale metabolic model of an organism or community that the file does not name: 21468 reactions and 269 genes (part 33 of 97).
The model file names no subsystems; reactions are grouped by the subsystem or pathway that their identifiers have in BiGG, VMH, KEGG or MetaCyc, so a group may be only a fragment of its pathway.

4895. KLMA_90011_OG_M1_ERNG_FLII_NG_Rot2p_complex ER Glycan trimming II
   H2O[endoplasmic reticulum] + KLMA_90011_OG_M1_G2M9 [endoplasmic reticulum] => D-glucose[endoplasmic reticulum] + KLMA_90011_OG_M1_G1M9 [endoplasmic reticulum]

4896. KLMA_90011_OG_M1_ERNG_FLIII_NG_Rot2p_complex ER Glycan trimming III
   H2O[endoplasmic reticulum] + KLMA_90011_OG_M1_G1M9 [endoplasmic reticulum] => D-glucose[endoplasmic reticulum] + KLMA_90011_OG_M1_M9 [endoplasmic reticulum]

4897. KLMA_90011_OG_M1_ERNG_FLIV_NG_Mns1p_complex ER demanosylation I
   H2O[endoplasmic reticulum] + KLMA_90011_OG_M1_M9 [endoplasmic reticulum] => D-mannose [endoplasmic reticulum] + KLMA_90011_OG_M1_M8 [endoplasmic reticulum]

4898. KLMA_90011_OG_M1_M8_COPII_TransM_ERGL1B_sec_Sec12p_Sar1p_Sec23p_Sec24p_Bet1p_Bos1p_complex Pre budding complex forming for soluble proteins
   H2O[endoplasmic reticulum] + GTP [endoplasmic reticulum] + KLMA_90011_OG_M1_M8 [endoplasmic reticulum] => H+[endoplasmic reticulum] + GDP [endoplasmic reticulum] + phosphate [endoplasmic reticulum] + KLMA_90011_OG_M1_M8_COP_coated [endoplasmic reticulum]

4899. KLMA_90011_OG_M1_M8_COPII_common_ERGLA_Sec12p_Sar1p_Sec23p_Sec24p_Erv29p COPII formation
   KLMA_90011_OG_M1_M8_COP_coated [endoplasmic reticulum] => KLMA 90011 OG M1 M8 COP coated [cytoplasm]

4900. KLMA_90011_OG_M1_M8_COPII_common_ERGLA_Ypt1p_Uso1p_bug1p_Bet3p_Bet5p_Trs20p_Trs23p_Trs31p_Trs33p COPII fusion
   H2O [cytoplasm] + GTP [cytoplasm] + KLMA 90011 OG M1 M8 COP coated [cytoplasm] => H+ [cytoplasm] + phosphate [cytoplasm] + GDP [cytoplasm] + KLMA 90011 OG M1 M8[Golgi] [Golgi]

4901. KLMA 90011 OG M1 M9 ERAD misfold sec Kar2p complex
   7 H2O[endoplasmic reticulum] + 7 ATP [endoplasmic reticulum] + KLMA_90011_OG_M1_M9 [endoplasmic reticulum] => 7 H+[endoplasmic reticulum] + 7 phosphate [endoplasmic reticulum] + 7 ADP [endoplasmic reticulum] + KLMA_90011_OG_M1_M9_misf [endoplasmic reticulum]

4902. KLMA_90011_OG_M1_M9_ER demanosylation_s_ERAD3A_sec_Mns1p_complex
   H2O[endoplasmic reticulum] + KLMA_90011_OG_M1_M9_misf_G1 [endoplasmic reticulum] => D-mannose [endoplasmic reticulum] + KLMA_90011_OG_M1_M9_misf_G2 [endoplasmic reticulum]

4903. KLMA_90011_OG_M1_M9_ERNG_FL_NG_Htm1p_Pdi1P complex ER demanosylation
   H2O[endoplasmic reticulum] + KLMA_90011_OG_M1_M9_misf_G2 [endoplasmic reticulum] => D-mannose [endoplasmic reticulum] + KLMA_90011_OG_M1_M9_misf_G3 [endoplasmic reticulum]

4904. KLMA 90011 OG M1 M9 cycle accumulation sec acc kar2p complex
   70 H2O[endoplasmic reticulum] + 70 ATP [endoplasmic reticulum] + KLMA_90011_OG_M1_M9_misf2 [endoplasmic reticulum] => 70 H+[endoplasmic reticulum] + 70 phosphate [endoplasmic reticulum] + 70 ADP [endoplasmic reticulum] + KLMA_90011_OG_M1_M9_misfolding_acc [endoplasmic reticulum]

4905. KLMA 90012 OG M1 ERAD misfold sec Kar2p complex
   2 H2O[endoplasmic reticulum] + 2 ATP [endoplasmic reticulum] + KLMA_90012_OG_M1 [endoplasmic reticulum] => 2 H+[endoplasmic reticulum] + 2 phosphate [endoplasmic reticulum] + 2 ADP [endoplasmic reticulum] + KLMA_90012_OG_M1_misf [endoplasmic reticulum]

4906. KLMA 90012 OG M1 cycle accumulation sec acc kar2p complex
   20 H2O[endoplasmic reticulum] + 20 ATP [endoplasmic reticulum] + KLMA_90012_OG_M1_misf2 [endoplasmic reticulum] => 20 H+[endoplasmic reticulum] + 20 phosphate [endoplasmic reticulum] + 20 ADP [endoplasmic reticulum] + KLMA_90012_OG_M1_misfolding_acc [endoplasmic reticulum]

4907. KLMA_90012_OG_M1_COPII_TransM_ERGL1B_sec_Sec12p_Sar1p_Sec23p_Sec24p_Bet1p_Bos1p_complex Pre budding complex forming for soluble proteins
   H2O[endoplasmic reticulum] + GTP [endoplasmic reticulum] + KLMA_90012_OG_M1 [endoplasmic reticulum] => H+[endoplasmic reticulum] + GDP [endoplasmic reticulum] + phosphate [endoplasmic reticulum] + KLMA_90012_OG_M1_COP_coated [endoplasmic reticulum]

4908. KLMA_90012_OG_M1_COPII_common_ERGLA_Sec12p_Sar1p_Sec23p_Sec24p_Erv29p COPII formation
   KLMA_90012_OG_M1_COP_coated [endoplasmic reticulum] => KLMA 90012 OG M1 COP coated [cytoplasm]

4909. KLMA_90012_OG_M1_COPII_common_ERGLA_Ypt1p_Uso1p_bug1p_Bet3p_Bet5p_Trs20p_Trs23p_Trs31p_Trs33p COPII fusion
   H2O [cytoplasm] + GTP [cytoplasm] + KLMA 90012 OG M1 COP coated [cytoplasm] => H+ [cytoplasm] + phosphate [cytoplasm] + GDP [cytoplasm] + KLMA 90012 OG M1[Golgi] [Golgi]

4910. KLMA_10049_DSB_PDI_BIP_NEFS_complex Formation of folding complex with Kar2ATP and disulfide bond formation
   13 H2O[endoplasmic reticulum] + 13 ATP [endoplasmic reticulum] + KLMA_10049 [endoplasmic reticulum] => 13 H+[endoplasmic reticulum] + 13 phosphate [endoplasmic reticulum] + 13 ADP [endoplasmic reticulum] + KLMA_10049_Kar2ATPcplx [endoplasmic reticulum]

4911. KLMA_10049_DSB_ERNG_FLI_NG_Cwh41p_complex ER Glycan trimming I
   H2O[endoplasmic reticulum] + KLMA_10049_DSB_G3M9 [endoplasmic reticulum] => D-glucose[endoplasmic reticulum] + KLMA_10049_DSB_G2M9 [endoplasmic reticulum]

4912. KLMA_10049_DSB_ERNG_FLII_NG_Rot2p_complex ER Glycan trimming II
   H2O[endoplasmic reticulum] + KLMA_10049_DSB_G2M9 [endoplasmic reticulum] => D-glucose[endoplasmic reticulum] + KLMA_10049_DSB_G1M9 [endoplasmic reticulum]

4913. KLMA_10049_DSB_ERNG_FLIII_NG_Rot2p_complex ER Glycan trimming III
   H2O[endoplasmic reticulum] + KLMA_10049_DSB_G1M9 [endoplasmic reticulum] => D-glucose[endoplasmic reticulum] + KLMA_10049_DSB_M9 [endoplasmic reticulum]

4914. KLMA_10049_DSB_ERNG_FLIV_NG_Mns1p_complex ER demanosylation I
   H2O[endoplasmic reticulum] + KLMA_10049_DSB_M9 [endoplasmic reticulum] => D-mannose [endoplasmic reticulum] + KLMA_10049_DSB_M8 [endoplasmic reticulum]

4915. KLMA_10049_DSB_M8_s_COPII_normal_ERGL1A_sec_Sec12p_Sar1p_Sec23p_Sec24p_Erv29p_Bet1p_Bos1p_complex Pre budding complex forming for soluble proteins
   H2O[endoplasmic reticulum] + GTP [endoplasmic reticulum] + KLMA_10049_DSB_M8 [endoplasmic reticulum] => H+[endoplasmic reticulum] + GDP [endoplasmic reticulum] + phosphate [endoplasmic reticulum] + KLMA_10049_DSB_M8_COP_coated [endoplasmic reticulum]

4916. KLMA_10049_DSB_M8_COPII_common_ERGLA_Sec12p_Sar1p_Sec23p_Sec24p_Erv29p COPII formation
   KLMA_10049_DSB_M8_COP_coated [endoplasmic reticulum] => KLMA 10049 DSB M8 COP coated [cytoplasm]

4917. KLMA_10049_DSB_M8_COPII_common_ERGLA_Ypt1p_Uso1p_bug1p_Bet3p_Bet5p_Trs20p_Trs23p_Trs31p_Trs33p COPII fusion
   H2O [cytoplasm] + GTP [cytoplasm] + KLMA 10049 DSB M8 COP coated [cytoplasm] => H+ [cytoplasm] + phosphate [cytoplasm] + GDP [cytoplasm] + KLMA 10049 DSB M8[Golgi] [Golgi]

4918. KLMA 10049 DSB M9 ERAD misfold sec Kar2p complex
   13 H2O[endoplasmic reticulum] + 13 ATP [endoplasmic reticulum] + KLMA_10049_DSB_M9 [endoplasmic reticulum] => 13 H+[endoplasmic reticulum] + 13 phosphate [endoplasmic reticulum] + 13 ADP [endoplasmic reticulum] + KLMA_10049_DSB_M9_misf [endoplasmic reticulum]

4919. KLMA 10094 ERAD misfold sec Kar2p complex
   9 H2O[endoplasmic reticulum] + 9 ATP [endoplasmic reticulum] + KLMA_10094 [endoplasmic reticulum] => 9 H+[endoplasmic reticulum] + 9 phosphate [endoplasmic reticulum] + 9 ADP [endoplasmic reticulum] + KLMA_10094_misf [endoplasmic reticulum]

4920. KLMA 10094 cycle accumulation sec acc kar2p complex
   90 H2O[endoplasmic reticulum] + 90 ATP [endoplasmic reticulum] + KLMA_10094_misf2 [endoplasmic reticulum] => 90 H+[endoplasmic reticulum] + 90 phosphate [endoplasmic reticulum] + 90 ADP [endoplasmic reticulum] + KLMA_10094_misfolding_acc [endoplasmic reticulum]

4921. KLMA_10094_COPII_TransM_ERGL1B_sec_Sec12p_Sar1p_Sec23p_Sec24p_Bet1p_Bos1p_complex Pre budding complex forming for soluble proteins
   H2O[endoplasmic reticulum] + GTP [endoplasmic reticulum] + KLMA_10094 [endoplasmic reticulum] => H+[endoplasmic reticulum] + GDP [endoplasmic reticulum] + phosphate [endoplasmic reticulum] + KLMA_10094_COP_coated [endoplasmic reticulum]

4922. KLMA_10094_COPII_common_ERGLA_Sec12p_Sar1p_Sec23p_Sec24p_Erv29p COPII formation
   KLMA_10094_COP_coated [endoplasmic reticulum] => KLMA 10094 COP coated [cytoplasm]

4923. KLMA_10094_COPII_common_ERGLA_Ypt1p_Uso1p_bug1p_Bet3p_Bet5p_Trs20p_Trs23p_Trs31p_Trs33p COPII fusion
   H2O [cytoplasm] + GTP [cytoplasm] + KLMA 10094 COP coated [cytoplasm] => H+ [cytoplasm] + phosphate [cytoplasm] + GDP [cytoplasm] + KLMA_10094[Golgi] [Golgi]

4924. KLMA 10371 ERAD misfold sec Kar2p complex
   10 H2O[endoplasmic reticulum] + 10 ATP [endoplasmic reticulum] + KLMA_10371 [endoplasmic reticulum] => 10 H+[endoplasmic reticulum] + 10 phosphate [endoplasmic reticulum] + 10 ADP [endoplasmic reticulum] + KLMA_10371_misf [endoplasmic reticulum]

4925. KLMA 10371 cycle accumulation sec acc kar2p complex
   100 H2O[endoplasmic reticulum] + 100 ATP [endoplasmic reticulum] + KLMA_10371_misf2 [endoplasmic reticulum] => 100 H+[endoplasmic reticulum] + 100 phosphate [endoplasmic reticulum] + 100 ADP [endoplasmic reticulum] + KLMA_10371_misfolding_acc [endoplasmic reticulum]

4926. KLMA_10371_COPII_TransM_ERGL1B_sec_Sec12p_Sar1p_Sec23p_Sec24p_Bet1p_Bos1p_complex Pre budding complex forming for soluble proteins
   H2O[endoplasmic reticulum] + GTP [endoplasmic reticulum] + KLMA_10371 [endoplasmic reticulum] => H+[endoplasmic reticulum] + GDP [endoplasmic reticulum] + phosphate [endoplasmic reticulum] + KLMA_10371_COP_coated [endoplasmic reticulum]

4927. KLMA_10371_COPII_common_ERGLA_Sec12p_Sar1p_Sec23p_Sec24p_Erv29p COPII formation
   KLMA_10371_COP_coated [endoplasmic reticulum] => KLMA 10371 COP coated [cytoplasm]

4928. KLMA_10371_COPII_common_ERGLA_Ypt1p_Uso1p_bug1p_Bet3p_Bet5p_Trs20p_Trs23p_Trs31p_Trs33p COPII fusion
   H2O [cytoplasm] + GTP [cytoplasm] + KLMA 10371 COP coated [cytoplasm] => H+ [cytoplasm] + phosphate [cytoplasm] + GDP [cytoplasm] + KLMA_10371[Golgi] [Golgi]

4929. KLMA 10441 ERAD misfold sec Kar2p complex
   5 H2O[endoplasmic reticulum] + 5 ATP [endoplasmic reticulum] + KLMA_10441 [endoplasmic reticulum] => 5 H+[endoplasmic reticulum] + 5 phosphate [endoplasmic reticulum] + 5 ADP [endoplasmic reticulum] + KLMA_10441_misf [endoplasmic reticulum]

4930. KLMA_80337_GPI_the luminal part of the protein is attached to a GPI anchor via a phosphoethanolaminethe luminal part of the protein is attached to a GPI anchor via a phosphoethanolamine_GPIR_complex
   6-O-2-O-((2-aminoethyl)phosphoryl)-alpha-D-mannosyl-(1-2)-{alpha-D-mannosyl-2-O-((2-aminoethyl)phosphoryl)-(1-2)-alpha-D-mannosyl-(1-6)-2-O-((2-aminoethyl)phosphoryl)-alpha-D-mannosyl-(1-4)-alpha-D-glucosaminyl}-O-acyl-1-phosphatidyl-1D-myo-inositol [endoplasmic reticulum] + KLMA_80337 [endoplasmic reticulum] => H2O[endoplasmic reticulum] + KLMA_80337_GPI_G1 [endoplasmic reticulum]

4931. KLMA_80337_GPI_removes the acyl chain from the inositol_Bst1p
   KLMA_80337_GPI_G1 [endoplasmic reticulum] => palmitate [endoplasmic reticulum membrane] + KLMA_80337_GPI_G2 [endoplasmic reticulum]

4932. KLMA 10441 cycle accumulation sec acc kar2p complex
   50 H2O[endoplasmic reticulum] + 50 ATP [endoplasmic reticulum] + KLMA_10441_misf2 [endoplasmic reticulum] => 50 H+[endoplasmic reticulum] + 50 phosphate [endoplasmic reticulum] + 50 ADP [endoplasmic reticulum] + KLMA_10441_misfolding_acc [endoplasmic reticulum]

4933. KLMA_10441_COPII_TransM_ERGL1B_sec_Sec12p_Sar1p_Sec23p_Sec24p_Bet1p_Bos1p_complex Pre budding complex forming for soluble proteins
   H2O[endoplasmic reticulum] + GTP [endoplasmic reticulum] + KLMA_10441 [endoplasmic reticulum] => H+[endoplasmic reticulum] + GDP [endoplasmic reticulum] + phosphate [endoplasmic reticulum] + KLMA_10441_COP_coated [endoplasmic reticulum]

4934. KLMA_10441_COPII_common_ERGLA_Sec12p_Sar1p_Sec23p_Sec24p_Erv29p COPII formation
   KLMA_10441_COP_coated [endoplasmic reticulum] => KLMA 10441 COP coated [cytoplasm]

4935. KLMA_10441_COPII_common_ERGLA_Ypt1p_Uso1p_bug1p_Bet3p_Bet5p_Trs20p_Trs23p_Trs31p_Trs33p COPII fusion
   H2O [cytoplasm] + GTP [cytoplasm] + KLMA 10441 COP coated [cytoplasm] => H+ [cytoplasm] + phosphate [cytoplasm] + GDP [cytoplasm] + KLMA_10441[Golgi] [Golgi]

4936. KLMA 10448 ERAD misfold sec Kar2p complex
   5 H2O[endoplasmic reticulum] + 5 ATP [endoplasmic reticulum] + KLMA_10448 [endoplasmic reticulum] => 5 H+[endoplasmic reticulum] + 5 phosphate [endoplasmic reticulum] + 5 ADP [endoplasmic reticulum] + KLMA_10448_misf [endoplasmic reticulum]

4937. KLMA 10448 cycle accumulation sec acc kar2p complex
   50 H2O[endoplasmic reticulum] + 50 ATP [endoplasmic reticulum] + KLMA_10448_misf2 [endoplasmic reticulum] => 50 H+[endoplasmic reticulum] + 50 phosphate [endoplasmic reticulum] + 50 ADP [endoplasmic reticulum] + KLMA_10448_misfolding_acc [endoplasmic reticulum]

4938. KLMA_10448_COPII_TransM_ERGL1B_sec_Sec12p_Sar1p_Sec23p_Sec24p_Bet1p_Bos1p_complex Pre budding complex forming for soluble proteins
   H2O[endoplasmic reticulum] + GTP [endoplasmic reticulum] + KLMA_10448 [endoplasmic reticulum] => H+[endoplasmic reticulum] + GDP [endoplasmic reticulum] + phosphate [endoplasmic reticulum] + KLMA_10448_COP_coated [endoplasmic reticulum]

4939. KLMA_10448_COPII_common_ERGLA_Sec12p_Sar1p_Sec23p_Sec24p_Erv29p COPII formation
   KLMA_10448_COP_coated [endoplasmic reticulum] => KLMA 10448 COP coated [cytoplasm]

4940. KLMA_10448_COPII_common_ERGLA_Ypt1p_Uso1p_bug1p_Bet3p_Bet5p_Trs20p_Trs23p_Trs31p_Trs33p COPII fusion
   H2O [cytoplasm] + GTP [cytoplasm] + KLMA 10448 COP coated [cytoplasm] => H+ [cytoplasm] + phosphate [cytoplasm] + GDP [cytoplasm] + KLMA_10448[Golgi] [Golgi]

4941. KLMA_10478_ERNG_FLI_NG_Cwh41p_complex ER Glycan trimming I
   2 H2O[endoplasmic reticulum] + KLMA_10478_G3M9 [endoplasmic reticulum] => 2 D-glucose[endoplasmic reticulum] + KLMA_10478_G2M9 [endoplasmic reticulum]

4942. KLMA_10478_ERNG_FLII_NG_Rot2p_complex ER Glycan trimming II
   2 H2O[endoplasmic reticulum] + KLMA_10478_G2M9 [endoplasmic reticulum] => 2 D-glucose[endoplasmic reticulum] + KLMA_10478_G1M9 [endoplasmic reticulum]

4943. KLMA_10478_ERNG_FLIII_NG_Rot2p_complex ER Glycan trimming III
   2 H2O[endoplasmic reticulum] + KLMA_10478_G1M9 [endoplasmic reticulum] => 2 D-glucose[endoplasmic reticulum] + KLMA_10478_M9 [endoplasmic reticulum]

4944. KLMA_10478_ERNG_FLIV_NG_Mns1p_complex ER demanosylation I
   2 H2O[endoplasmic reticulum] + KLMA_10478_M9 [endoplasmic reticulum] => 2 D-mannose [endoplasmic reticulum] + KLMA_10478_M8 [endoplasmic reticulum]

4945. KLMA_10478_M8_COPII_TransM_ERGL1B_sec_Sec12p_Sar1p_Sec23p_Sec24p_Bet1p_Bos1p_complex Pre budding complex forming for soluble proteins
   H2O[endoplasmic reticulum] + GTP [endoplasmic reticulum] + KLMA_10478_M8 [endoplasmic reticulum] => H+[endoplasmic reticulum] + GDP [endoplasmic reticulum] + phosphate [endoplasmic reticulum] + KLMA_10478_M8_COP_coated [endoplasmic reticulum]

4946. KLMA_10478_M8_COPII_common_ERGLA_Sec12p_Sar1p_Sec23p_Sec24p_Erv29p COPII formation
   KLMA_10478_M8_COP_coated [endoplasmic reticulum] => KLMA 10478 M8 COP coated [cytoplasm]

4947. KLMA_10478_M8_COPII_common_ERGLA_Ypt1p_Uso1p_bug1p_Bet3p_Bet5p_Trs20p_Trs23p_Trs31p_Trs33p COPII fusion
   H2O [cytoplasm] + GTP [cytoplasm] + KLMA 10478 M8 COP coated [cytoplasm] => H+ [cytoplasm] + phosphate [cytoplasm] + GDP [cytoplasm] + KLMA 10478 M8[Golgi] [Golgi]

4948. KLMA 10478 M9 ERAD misfold sec Kar2p complex
   16 H2O[endoplasmic reticulum] + 16 ATP [endoplasmic reticulum] + KLMA_10478_M9 [endoplasmic reticulum] => 16 H+[endoplasmic reticulum] + 16 phosphate [endoplasmic reticulum] + 16 ADP [endoplasmic reticulum] + KLMA_10478_M9_misf [endoplasmic reticulum]

4949. KLMA_10478_M9_ER demanosylation_s_ERAD3A_sec_Mns1p_complex
   2 H2O[endoplasmic reticulum] + KLMA_10478_M9_misf_G1 [endoplasmic reticulum] => 2 D-mannose [endoplasmic reticulum] + KLMA_10478_M9_misf_G2 [endoplasmic reticulum]

4950. KLMA_10478_M9_ERNG_FL_NG_Htm1p_Pdi1P complex ER demanosylation
   2 H2O[endoplasmic reticulum] + KLMA_10478_M9_misf_G2 [endoplasmic reticulum] => 2 D-mannose [endoplasmic reticulum] + KLMA_10478_M9_misf_G3 [endoplasmic reticulum]

4951. KLMA 10478 M9 cycle accumulation sec acc kar2p complex
   160 H2O[endoplasmic reticulum] + 160 ATP [endoplasmic reticulum] + KLMA_10478_M9_misf2 [endoplasmic reticulum] => 160 H+[endoplasmic reticulum] + 160 phosphate [endoplasmic reticulum] + 160 ADP [endoplasmic reticulum] + KLMA_10478_M9_misfolding_acc [endoplasmic reticulum]

4952. KLMA_10548_OG_M1_ERNG_FLI_NG_Cwh41p_complex ER Glycan trimming I
   3 H2O[endoplasmic reticulum] + KLMA_10548_OG_M1_G3M9 [endoplasmic reticulum] => 3 D-glucose[endoplasmic reticulum] + KLMA_10548_OG_M1_G2M9 [endoplasmic reticulum]

4953. KLMA_10548_OG_M1_ERNG_FLII_NG_Rot2p_complex ER Glycan trimming II
   3 H2O[endoplasmic reticulum] + KLMA_10548_OG_M1_G2M9 [endoplasmic reticulum] => 3 D-glucose[endoplasmic reticulum] + KLMA_10548_OG_M1_G1M9 [endoplasmic reticulum]

4954. KLMA_10548_OG_M1_ERNG_FLIII_NG_Rot2p_complex ER Glycan trimming III
   3 H2O[endoplasmic reticulum] + KLMA_10548_OG_M1_G1M9 [endoplasmic reticulum] => 3 D-glucose[endoplasmic reticulum] + KLMA_10548_OG_M1_M9 [endoplasmic reticulum]

4955. KLMA_10548_OG_M1_ERNG_FLIV_NG_Mns1p_complex ER demanosylation I
   3 H2O[endoplasmic reticulum] + KLMA_10548_OG_M1_M9 [endoplasmic reticulum] => 3 D-mannose [endoplasmic reticulum] + KLMA_10548_OG_M1_M8 [endoplasmic reticulum]

4956. KLMA_10548_OG_M1_M8_COPII_TransM_ERGL1B_sec_Sec12p_Sar1p_Sec23p_Sec24p_Bet1p_Bos1p_complex Pre budding complex forming for soluble proteins
   H2O[endoplasmic reticulum] + GTP [endoplasmic reticulum] + KLMA_10548_OG_M1_M8 [endoplasmic reticulum] => H+[endoplasmic reticulum] + GDP [endoplasmic reticulum] + phosphate [endoplasmic reticulum] + KLMA_10548_OG_M1_M8_COP_coated [endoplasmic reticulum]

4957. KLMA_10548_OG_M1_M8_COPII_common_ERGLA_Sec12p_Sar1p_Sec23p_Sec24p_Erv29p COPII formation
   KLMA_10548_OG_M1_M8_COP_coated [endoplasmic reticulum] => KLMA 10548 OG M1 M8 COP coated [cytoplasm]

4958. KLMA_10548_OG_M1_M8_COPII_common_ERGLA_Ypt1p_Uso1p_bug1p_Bet3p_Bet5p_Trs20p_Trs23p_Trs31p_Trs33p COPII fusion
   H2O [cytoplasm] + GTP [cytoplasm] + KLMA 10548 OG M1 M8 COP coated [cytoplasm] => H+ [cytoplasm] + phosphate [cytoplasm] + GDP [cytoplasm] + KLMA 10548 OG M1 M8[Golgi] [Golgi]

4959. KLMA 10548 OG M1 M9 ERAD misfold sec Kar2p complex
   24 H2O[endoplasmic reticulum] + 24 ATP [endoplasmic reticulum] + KLMA_10548_OG_M1_M9 [endoplasmic reticulum] => 24 H+[endoplasmic reticulum] + 24 phosphate [endoplasmic reticulum] + 24 ADP [endoplasmic reticulum] + KLMA_10548_OG_M1_M9_misf [endoplasmic reticulum]

4960. KLMA_10548_OG_M1_M9_ER demanosylation_s_ERAD3A_sec_Mns1p_complex
   3 H2O[endoplasmic reticulum] + KLMA_10548_OG_M1_M9_misf_G1 [endoplasmic reticulum] => 3 D-mannose [endoplasmic reticulum] + KLMA_10548_OG_M1_M9_misf_G2 [endoplasmic reticulum]

4961. KLMA_10548_OG_M1_M9_ERNG_FL_NG_Htm1p_Pdi1P complex ER demanosylation
   3 H2O[endoplasmic reticulum] + KLMA_10548_OG_M1_M9_misf_G2 [endoplasmic reticulum] => 3 D-mannose [endoplasmic reticulum] + KLMA_10548_OG_M1_M9_misf_G3 [endoplasmic reticulum]

4962. KLMA 10548 OG M1 M9 cycle accumulation sec acc kar2p complex
   240 H2O[endoplasmic reticulum] + 240 ATP [endoplasmic reticulum] + KLMA_10548_OG_M1_M9_misf2 [endoplasmic reticulum] => 240 H+[endoplasmic reticulum] + 240 phosphate [endoplasmic reticulum] + 240 ADP [endoplasmic reticulum] + KLMA_10548_OG_M1_M9_misfolding_acc [endoplasmic reticulum]

4963. KLMA 10618 ERAD misfold sec Kar2p complex
   4 H2O[endoplasmic reticulum] + 4 ATP [endoplasmic reticulum] + KLMA_10618 [endoplasmic reticulum] => 4 H+[endoplasmic reticulum] + 4 phosphate [endoplasmic reticulum] + 4 ADP [endoplasmic reticulum] + KLMA_10618_misf [endoplasmic reticulum]

4964. KLMA 10618 cycle accumulation sec acc kar2p complex
   40 H2O[endoplasmic reticulum] + 40 ATP [endoplasmic reticulum] + KLMA_10618_misf2 [endoplasmic reticulum] => 40 H+[endoplasmic reticulum] + 40 phosphate [endoplasmic reticulum] + 40 ADP [endoplasmic reticulum] + KLMA_10618_misfolding_acc [endoplasmic reticulum]

4965. KLMA_10618_COPII_TransM_ERGL1B_sec_Sec12p_Sar1p_Sec23p_Sec24p_Bet1p_Bos1p_complex Pre budding complex forming for soluble proteins
   H2O[endoplasmic reticulum] + GTP [endoplasmic reticulum] + KLMA_10618 [endoplasmic reticulum] => H+[endoplasmic reticulum] + GDP [endoplasmic reticulum] + phosphate [endoplasmic reticulum] + KLMA_10618_COP_coated [endoplasmic reticulum]

4966. KLMA_10618_COPII_common_ERGLA_Sec12p_Sar1p_Sec23p_Sec24p_Erv29p COPII formation
   KLMA_10618_COP_coated [endoplasmic reticulum] => KLMA 10618 COP coated [cytoplasm]

4967. KLMA_10618_COPII_common_ERGLA_Ypt1p_Uso1p_bug1p_Bet3p_Bet5p_Trs20p_Trs23p_Trs31p_Trs33p COPII fusion
   H2O [cytoplasm] + GTP [cytoplasm] + KLMA 10618 COP coated [cytoplasm] => H+ [cytoplasm] + phosphate [cytoplasm] + GDP [cytoplasm] + KLMA_10618[Golgi] [Golgi]

4968. KLMA 10751 ERAD misfold sec Kar2p complex
   5 H2O[endoplasmic reticulum] + 5 ATP [endoplasmic reticulum] + KLMA_10751 [endoplasmic reticulum] => 5 H+[endoplasmic reticulum] + 5 phosphate [endoplasmic reticulum] + 5 ADP [endoplasmic reticulum] + KLMA_10751_misf [endoplasmic reticulum]

4969. KLMA 10751 cycle accumulation sec acc kar2p complex
   50 H2O[endoplasmic reticulum] + 50 ATP [endoplasmic reticulum] + KLMA_10751_misf2 [endoplasmic reticulum] => 50 H+[endoplasmic reticulum] + 50 phosphate [endoplasmic reticulum] + 50 ADP [endoplasmic reticulum] + KLMA_10751_misfolding_acc [endoplasmic reticulum]

4970. KLMA_10751_COPII_TransM_ERGL1B_sec_Sec12p_Sar1p_Sec23p_Sec24p_Bet1p_Bos1p_complex Pre budding complex forming for soluble proteins
   H2O[endoplasmic reticulum] + GTP [endoplasmic reticulum] + KLMA_10751 [endoplasmic reticulum] => H+[endoplasmic reticulum] + GDP [endoplasmic reticulum] + phosphate [endoplasmic reticulum] + KLMA_10751_COP_coated [endoplasmic reticulum]

4971. KLMA_10751_COPII_common_ERGLA_Sec12p_Sar1p_Sec23p_Sec24p_Erv29p COPII formation
   KLMA_10751_COP_coated [endoplasmic reticulum] => KLMA 10751 COP coated [cytoplasm]

4972. KLMA_10751_COPII_common_ERGLA_Ypt1p_Uso1p_bug1p_Bet3p_Bet5p_Trs20p_Trs23p_Trs31p_Trs33p COPII fusion
   H2O [cytoplasm] + GTP [cytoplasm] + KLMA 10751 COP coated [cytoplasm] => H+ [cytoplasm] + phosphate [cytoplasm] + GDP [cytoplasm] + KLMA_10751[Golgi] [Golgi]

4973. KLMA 10779 ERAD misfold sec Kar2p complex
   59 H2O[endoplasmic reticulum] + 59 ATP [endoplasmic reticulum] + KLMA_10779 [endoplasmic reticulum] => 59 H+[endoplasmic reticulum] + 59 phosphate [endoplasmic reticulum] + 59 ADP [endoplasmic reticulum] + KLMA_10779_misf [endoplasmic reticulum]

4974. KLMA 10779 cycle accumulation sec acc kar2p complex
   590 H2O[endoplasmic reticulum] + 590 ATP [endoplasmic reticulum] + KLMA_10779_misf2 [endoplasmic reticulum] => 590 H+[endoplasmic reticulum] + 590 phosphate [endoplasmic reticulum] + 590 ADP [endoplasmic reticulum] + KLMA_10779_misfolding_acc [endoplasmic reticulum]

4975. KLMA_10779_s_COPII_normal_ERGL1A_sec_Sec12p_Sar1p_Sec23p_Sec24p_Erv29p_Bet1p_Bos1p_complex Pre budding complex forming for soluble proteins
   H2O[endoplasmic reticulum] + GTP [endoplasmic reticulum] + KLMA_10779 [endoplasmic reticulum] => H+[endoplasmic reticulum] + GDP [endoplasmic reticulum] + phosphate [endoplasmic reticulum] + KLMA_10779_COP_coated [endoplasmic reticulum]

4976. KLMA_10779_COPII_common_ERGLA_Sec12p_Sar1p_Sec23p_Sec24p_Erv29p COPII formation
   KLMA_10779_COP_coated [endoplasmic reticulum] => KLMA 10779 COP coated [cytoplasm]

4977. KLMA_10779_COPII_common_ERGLA_Ypt1p_Uso1p_bug1p_Bet3p_Bet5p_Trs20p_Trs23p_Trs31p_Trs33p COPII fusion
   H2O [cytoplasm] + GTP [cytoplasm] + KLMA 10779 COP coated [cytoplasm] => H+ [cytoplasm] + phosphate [cytoplasm] + GDP [cytoplasm] + KLMA_10779[Golgi] [Golgi]

4978. KLMA 10793 ERAD misfold sec Kar2p complex
   6 H2O[endoplasmic reticulum] + 6 ATP [endoplasmic reticulum] + KLMA_10793 [endoplasmic reticulum] => 6 H+[endoplasmic reticulum] + 6 phosphate [endoplasmic reticulum] + 6 ADP [endoplasmic reticulum] + KLMA_10793_misf [endoplasmic reticulum]

4979. KLMA 10793 cycle accumulation sec acc kar2p complex
   60 H2O[endoplasmic reticulum] + 60 ATP [endoplasmic reticulum] + KLMA_10793_misf2 [endoplasmic reticulum] => 60 H+[endoplasmic reticulum] + 60 phosphate [endoplasmic reticulum] + 60 ADP [endoplasmic reticulum] + KLMA_10793_misfolding_acc [endoplasmic reticulum]

4980. KLMA_10793_COPII_TransM_ERGL1B_sec_Sec12p_Sar1p_Sec23p_Sec24p_Bet1p_Bos1p_complex Pre budding complex forming for soluble proteins
   H2O[endoplasmic reticulum] + GTP [endoplasmic reticulum] + KLMA_10793 [endoplasmic reticulum] => H+[endoplasmic reticulum] + GDP [endoplasmic reticulum] + phosphate [endoplasmic reticulum] + KLMA_10793_COP_coated [endoplasmic reticulum]

4981. KLMA_10793_COPII_common_ERGLA_Sec12p_Sar1p_Sec23p_Sec24p_Erv29p COPII formation
   KLMA_10793_COP_coated [endoplasmic reticulum] => KLMA 10793 COP coated [cytoplasm]

4982. KLMA_10793_COPII_common_ERGLA_Ypt1p_Uso1p_bug1p_Bet3p_Bet5p_Trs20p_Trs23p_Trs31p_Trs33p COPII fusion
   H2O [cytoplasm] + GTP [cytoplasm] + KLMA 10793 COP coated [cytoplasm] => H+ [cytoplasm] + phosphate [cytoplasm] + GDP [cytoplasm] + KLMA_10793[Golgi] [Golgi]

4983. KLMA_20068_OG_M1_ERNG_FLI_NG_Cwh41p_complex ER Glycan trimming I
   3 H2O[endoplasmic reticulum] + KLMA_20068_OG_M1_G3M9 [endoplasmic reticulum] => 3 D-glucose[endoplasmic reticulum] + KLMA_20068_OG_M1_G2M9 [endoplasmic reticulum]

4984. KLMA_20068_OG_M1_ERNG_FLII_NG_Rot2p_complex ER Glycan trimming II
   3 H2O[endoplasmic reticulum] + KLMA_20068_OG_M1_G2M9 [endoplasmic reticulum] => 3 D-glucose[endoplasmic reticulum] + KLMA_20068_OG_M1_G1M9 [endoplasmic reticulum]

4985. KLMA_20068_OG_M1_ERNG_FLIII_NG_Rot2p_complex ER Glycan trimming III
   3 H2O[endoplasmic reticulum] + KLMA_20068_OG_M1_G1M9 [endoplasmic reticulum] => 3 D-glucose[endoplasmic reticulum] + KLMA_20068_OG_M1_M9 [endoplasmic reticulum]

4986. KLMA_20068_OG_M1_ERNG_FLIV_NG_Mns1p_complex ER demanosylation I
   3 H2O[endoplasmic reticulum] + KLMA_20068_OG_M1_M9 [endoplasmic reticulum] => 3 D-mannose [endoplasmic reticulum] + KLMA_20068_OG_M1_M8 [endoplasmic reticulum]

4987. KLMA_20068_OG_M1_M8_COPII_TransM_ERGL1B_sec_Sec12p_Sar1p_Sec23p_Sec24p_Bet1p_Bos1p_complex Pre budding complex forming for soluble proteins
   H2O[endoplasmic reticulum] + GTP [endoplasmic reticulum] + KLMA_20068_OG_M1_M8 [endoplasmic reticulum] => H+[endoplasmic reticulum] + GDP [endoplasmic reticulum] + phosphate [endoplasmic reticulum] + KLMA_20068_OG_M1_M8_COP_coated [endoplasmic reticulum]

4988. KLMA_20068_OG_M1_M8_COPII_common_ERGLA_Sec12p_Sar1p_Sec23p_Sec24p_Erv29p COPII formation
   KLMA_20068_OG_M1_M8_COP_coated [endoplasmic reticulum] => KLMA 20068 OG M1 M8 COP coated [cytoplasm]

4989. KLMA_20068_OG_M1_M8_COPII_common_ERGLA_Ypt1p_Uso1p_bug1p_Bet3p_Bet5p_Trs20p_Trs23p_Trs31p_Trs33p COPII fusion
   H2O [cytoplasm] + GTP [cytoplasm] + KLMA 20068 OG M1 M8 COP coated [cytoplasm] => H+ [cytoplasm] + phosphate [cytoplasm] + GDP [cytoplasm] + KLMA 20068 OG M1 M8[Golgi] [Golgi]

4990. KLMA 20068 OG M1 M9 ERAD misfold sec Kar2p complex
   5 H2O[endoplasmic reticulum] + 5 ATP [endoplasmic reticulum] + KLMA_20068_OG_M1_M9 [endoplasmic reticulum] => 5 H+[endoplasmic reticulum] + 5 phosphate [endoplasmic reticulum] + 5 ADP [endoplasmic reticulum] + KLMA_20068_OG_M1_M9_misf [endoplasmic reticulum]

4991. KLMA_20068_OG_M1_M9_ER demanosylation_s_ERAD3A_sec_Mns1p_complex
   3 H2O[endoplasmic reticulum] + KLMA_20068_OG_M1_M9_misf_G1 [endoplasmic reticulum] => 3 D-mannose [endoplasmic reticulum] + KLMA_20068_OG_M1_M9_misf_G2 [endoplasmic reticulum]

4992. KLMA_20068_OG_M1_M9_ERNG_FL_NG_Htm1p_Pdi1P complex ER demanosylation
   3 H2O[endoplasmic reticulum] + KLMA_20068_OG_M1_M9_misf_G2 [endoplasmic reticulum] => 3 D-mannose [endoplasmic reticulum] + KLMA_20068_OG_M1_M9_misf_G3 [endoplasmic reticulum]

4993. KLMA 20068 OG M1 M9 cycle accumulation sec acc kar2p complex
   50 H2O[endoplasmic reticulum] + 50 ATP [endoplasmic reticulum] + KLMA_20068_OG_M1_M9_misf2 [endoplasmic reticulum] => 50 H+[endoplasmic reticulum] + 50 phosphate [endoplasmic reticulum] + 50 ADP [endoplasmic reticulum] + KLMA_20068_OG_M1_M9_misfolding_acc [endoplasmic reticulum]

4994. KLMA_20353_ERNG_FLI_NG_Cwh41p_complex ER Glycan trimming I
   H2O[endoplasmic reticulum] + KLMA_20353_G3M9 [endoplasmic reticulum] => D-glucose[endoplasmic reticulum] + KLMA_20353_G2M9 [endoplasmic reticulum]

4995. KLMA_20353_ERNG_FLII_NG_Rot2p_complex ER Glycan trimming II
   H2O[endoplasmic reticulum] + KLMA_20353_G2M9 [endoplasmic reticulum] => D-glucose[endoplasmic reticulum] + KLMA_20353_G1M9 [endoplasmic reticulum]

4996. KLMA_20353_ERNG_FLIII_NG_Rot2p_complex ER Glycan trimming III
   H2O[endoplasmic reticulum] + KLMA_20353_G1M9 [endoplasmic reticulum] => D-glucose[endoplasmic reticulum] + KLMA_20353_M9 [endoplasmic reticulum]

4997. KLMA_20353_ERNG_FLIV_NG_Mns1p_complex ER demanosylation I
   H2O[endoplasmic reticulum] + KLMA_20353_M9 [endoplasmic reticulum] => D-mannose [endoplasmic reticulum] + KLMA_20353_M8 [endoplasmic reticulum]

4998. KLMA_20353_M8_s_COPII_normal_ERGL1A_sec_Sec12p_Sar1p_Sec23p_Sec24p_Erv29p_Bet1p_Bos1p_complex Pre budding complex forming for soluble proteins
   H2O[endoplasmic reticulum] + GTP [endoplasmic reticulum] + KLMA_20353_M8 [endoplasmic reticulum] => H+[endoplasmic reticulum] + GDP [endoplasmic reticulum] + phosphate [endoplasmic reticulum] + KLMA_20353_M8_COP_coated [endoplasmic reticulum]

4999. KLMA_20353_M8_COPII_common_ERGLA_Sec12p_Sar1p_Sec23p_Sec24p_Erv29p COPII formation
   KLMA_20353_M8_COP_coated [endoplasmic reticulum] => KLMA 20353 M8 COP coated [cytoplasm]

5000. KLMA_20353_M8_COPII_common_ERGLA_Ypt1p_Uso1p_bug1p_Bet3p_Bet5p_Trs20p_Trs23p_Trs31p_Trs33p COPII fusion
   H2O [cytoplasm] + GTP [cytoplasm] + KLMA 20353 M8 COP coated [cytoplasm] => H+ [cytoplasm] + phosphate [cytoplasm] + GDP [cytoplasm] + KLMA 20353 M8[Golgi] [Golgi]

5001. KLMA 20353 M9 ERAD misfold sec Kar2p complex
   10 H2O[endoplasmic reticulum] + 10 ATP [endoplasmic reticulum] + KLMA_20353_M9 [endoplasmic reticulum] => 10 H+[endoplasmic reticulum] + 10 phosphate [endoplasmic reticulum] + 10 ADP [endoplasmic reticulum] + KLMA_20353_M9_misf [endoplasmic reticulum]

5002. KLMA_50394_GPI_the luminal part of the protein is attached to a GPI anchor via a phosphoethanolaminethe luminal part of the protein is attached to a GPI anchor via a phosphoethanolamine_GPIR_complex
   6-O-2-O-((2-aminoethyl)phosphoryl)-alpha-D-mannosyl-(1-2)-{alpha-D-mannosyl-2-O-((2-aminoethyl)phosphoryl)-(1-2)-alpha-D-mannosyl-(1-6)-2-O-((2-aminoethyl)phosphoryl)-alpha-D-mannosyl-(1-4)-alpha-D-glucosaminyl}-O-acyl-1-phosphatidyl-1D-myo-inositol [endoplasmic reticulum] + KLMA_50394 [endoplasmic reticulum] => H2O[endoplasmic reticulum] + KLMA_50394_GPI_G1 [endoplasmic reticulum]

5003. KLMA_50394_GPI_removes the acyl chain from the inositol_Bst1p
   KLMA_50394_GPI_G1 [endoplasmic reticulum] => palmitate [endoplasmic reticulum membrane] + KLMA_50394_GPI_G2 [endoplasmic reticulum]

5004. KLMA_50394_GPI_removal of the unsaturated acyl chain at the sn-2 position of diacylglycerol to form lyso-GPI_Per1p
   H2O[endoplasmic reticulum] + KLMA_50394_GPI_G2 [endoplasmic reticulum] => oleate [endoplasmic reticulum] + KLMA_50394_GPI_G3 [endoplasmic reticulum]

5005. KLMA_20353_M9_ER demanosylation_s_ERAD3A_sec_Mns1p_complex
   H2O[endoplasmic reticulum] + KLMA_20353_M9_misf_G1 [endoplasmic reticulum] => D-mannose [endoplasmic reticulum] + KLMA_20353_M9_misf_G2 [endoplasmic reticulum]

5006. KLMA_20353_M9_ERNG_FL_NG_Htm1p_Pdi1P complex ER demanosylation
   H2O[endoplasmic reticulum] + KLMA_20353_M9_misf_G2 [endoplasmic reticulum] => D-mannose [endoplasmic reticulum] + KLMA_20353_M9_misf_G3 [endoplasmic reticulum]

5007. KLMA 20353 M9 cycle accumulation sec acc kar2p complex
   100 H2O[endoplasmic reticulum] + 100 ATP [endoplasmic reticulum] + KLMA_20353_M9_misf2 [endoplasmic reticulum] => 100 H+[endoplasmic reticulum] + 100 phosphate [endoplasmic reticulum] + 100 ADP [endoplasmic reticulum] + KLMA_20353_M9_misfolding_acc [endoplasmic reticulum]

5008. KLMA_20382_ERNG_FLI_NG_Cwh41p_complex ER Glycan trimming I
   H2O[endoplasmic reticulum] + KLMA_20382_G3M9 [endoplasmic reticulum] => D-glucose[endoplasmic reticulum] + KLMA_20382_G2M9 [endoplasmic reticulum]

5009. KLMA_20382_ERNG_FLII_NG_Rot2p_complex ER Glycan trimming II
   H2O[endoplasmic reticulum] + KLMA_20382_G2M9 [endoplasmic reticulum] => D-glucose[endoplasmic reticulum] + KLMA_20382_G1M9 [endoplasmic reticulum]

5010. KLMA_20382_ERNG_FLIII_NG_Rot2p_complex ER Glycan trimming III
   H2O[endoplasmic reticulum] + KLMA_20382_G1M9 [endoplasmic reticulum] => D-glucose[endoplasmic reticulum] + KLMA_20382_M9 [endoplasmic reticulum]

5011. KLMA_20382_ERNG_FLIV_NG_Mns1p_complex ER demanosylation I
   H2O[endoplasmic reticulum] + KLMA_20382_M9 [endoplasmic reticulum] => D-mannose [endoplasmic reticulum] + KLMA_20382_M8 [endoplasmic reticulum]

5012. KLMA_20382_M8_COPII_TransM_ERGL1B_sec_Sec12p_Sar1p_Sec23p_Sec24p_Bet1p_Bos1p_complex Pre budding complex forming for soluble proteins
   H2O[endoplasmic reticulum] + GTP [endoplasmic reticulum] + KLMA_20382_M8 [endoplasmic reticulum] => H+[endoplasmic reticulum] + GDP [endoplasmic reticulum] + phosphate [endoplasmic reticulum] + KLMA_20382_M8_COP_coated [endoplasmic reticulum]

5013. KLMA_20382_M8_COPII_common_ERGLA_Sec12p_Sar1p_Sec23p_Sec24p_Erv29p COPII formation
   KLMA_20382_M8_COP_coated [endoplasmic reticulum] => KLMA 20382 M8 COP coated [cytoplasm]

5014. KLMA_20382_M8_COPII_common_ERGLA_Ypt1p_Uso1p_bug1p_Bet3p_Bet5p_Trs20p_Trs23p_Trs31p_Trs33p COPII fusion
   H2O [cytoplasm] + GTP [cytoplasm] + KLMA 20382 M8 COP coated [cytoplasm] => H+ [cytoplasm] + phosphate [cytoplasm] + GDP [cytoplasm] + KLMA 20382 M8[Golgi] [Golgi]

5015. KLMA 20382 M9 ERAD misfold sec Kar2p complex
   7 H2O[endoplasmic reticulum] + 7 ATP [endoplasmic reticulum] + KLMA_20382_M9 [endoplasmic reticulum] => 7 H+[endoplasmic reticulum] + 7 phosphate [endoplasmic reticulum] + 7 ADP [endoplasmic reticulum] + KLMA_20382_M9_misf [endoplasmic reticulum]

5016. KLMA_20382_M9_ER demanosylation_s_ERAD3A_sec_Mns1p_complex
   H2O[endoplasmic reticulum] + KLMA_20382_M9_misf_G1 [endoplasmic reticulum] => D-mannose [endoplasmic reticulum] + KLMA_20382_M9_misf_G2 [endoplasmic reticulum]

5017. KLMA_20382_M9_ERNG_FL_NG_Htm1p_Pdi1P complex ER demanosylation
   H2O[endoplasmic reticulum] + KLMA_20382_M9_misf_G2 [endoplasmic reticulum] => D-mannose [endoplasmic reticulum] + KLMA_20382_M9_misf_G3 [endoplasmic reticulum]

5018. KLMA 20382 M9 cycle accumulation sec acc kar2p complex
   70 H2O[endoplasmic reticulum] + 70 ATP [endoplasmic reticulum] + KLMA_20382_M9_misf2 [endoplasmic reticulum] => 70 H+[endoplasmic reticulum] + 70 phosphate [endoplasmic reticulum] + 70 ADP [endoplasmic reticulum] + KLMA_20382_M9_misfolding_acc [endoplasmic reticulum]

5019. KLMA_20497_ERNG_FLI_NG_Cwh41p_complex ER Glycan trimming I
   2 H2O[endoplasmic reticulum] + KLMA_20497_G3M9 [endoplasmic reticulum] => 2 D-glucose[endoplasmic reticulum] + KLMA_20497_G2M9 [endoplasmic reticulum]

5020. KLMA_20497_ERNG_FLII_NG_Rot2p_complex ER Glycan trimming II
   2 H2O[endoplasmic reticulum] + KLMA_20497_G2M9 [endoplasmic reticulum] => 2 D-glucose[endoplasmic reticulum] + KLMA_20497_G1M9 [endoplasmic reticulum]

5021. KLMA_20497_ERNG_FLIII_NG_Rot2p_complex ER Glycan trimming III
   2 H2O[endoplasmic reticulum] + KLMA_20497_G1M9 [endoplasmic reticulum] => 2 D-glucose[endoplasmic reticulum] + KLMA_20497_M9 [endoplasmic reticulum]

5022. KLMA_20497_ERNG_FLIV_NG_Mns1p_complex ER demanosylation I
   2 H2O[endoplasmic reticulum] + KLMA_20497_M9 [endoplasmic reticulum] => 2 D-mannose [endoplasmic reticulum] + KLMA_20497_M8 [endoplasmic reticulum]

5023. KLMA_20497_M8_COPII_TransM_ERGL1B_sec_Sec12p_Sar1p_Sec23p_Sec24p_Bet1p_Bos1p_complex Pre budding complex forming for soluble proteins
   H2O[endoplasmic reticulum] + GTP [endoplasmic reticulum] + KLMA_20497_M8 [endoplasmic reticulum] => H+[endoplasmic reticulum] + GDP [endoplasmic reticulum] + phosphate [endoplasmic reticulum] + KLMA_20497_M8_COP_coated [endoplasmic reticulum]

5024. KLMA_20497_M8_COPII_common_ERGLA_Sec12p_Sar1p_Sec23p_Sec24p_Erv29p COPII formation
   KLMA_20497_M8_COP_coated [endoplasmic reticulum] => KLMA 20497 M8 COP coated [cytoplasm]

5025. KLMA_20497_M8_COPII_common_ERGLA_Ypt1p_Uso1p_bug1p_Bet3p_Bet5p_Trs20p_Trs23p_Trs31p_Trs33p COPII fusion
   H2O [cytoplasm] + GTP [cytoplasm] + KLMA 20497 M8 COP coated [cytoplasm] => H+ [cytoplasm] + phosphate [cytoplasm] + GDP [cytoplasm] + KLMA 20497 M8[Golgi] [Golgi]

5026. KLMA 20497 M9 ERAD misfold sec Kar2p complex
   10 H2O[endoplasmic reticulum] + 10 ATP [endoplasmic reticulum] + KLMA_20497_M9 [endoplasmic reticulum] => 10 H+[endoplasmic reticulum] + 10 phosphate [endoplasmic reticulum] + 10 ADP [endoplasmic reticulum] + KLMA_20497_M9_misf [endoplasmic reticulum]

5027. KLMA_20497_M9_ER demanosylation_s_ERAD3A_sec_Mns1p_complex
   2 H2O[endoplasmic reticulum] + KLMA_20497_M9_misf_G1 [endoplasmic reticulum] => 2 D-mannose [endoplasmic reticulum] + KLMA_20497_M9_misf_G2 [endoplasmic reticulum]

5028. KLMA_20497_M9_ERNG_FL_NG_Htm1p_Pdi1P complex ER demanosylation
   2 H2O[endoplasmic reticulum] + KLMA_20497_M9_misf_G2 [endoplasmic reticulum] => 2 D-mannose [endoplasmic reticulum] + KLMA_20497_M9_misf_G3 [endoplasmic reticulum]

5029. KLMA 20497 M9 cycle accumulation sec acc kar2p complex
   100 H2O[endoplasmic reticulum] + 100 ATP [endoplasmic reticulum] + KLMA_20497_M9_misf2 [endoplasmic reticulum] => 100 H+[endoplasmic reticulum] + 100 phosphate [endoplasmic reticulum] + 100 ADP [endoplasmic reticulum] + KLMA_20497_M9_misfolding_acc [endoplasmic reticulum]

5030. KLMA_20518_ERNG_FLI_NG_Cwh41p_complex ER Glycan trimming I
   4 H2O[endoplasmic reticulum] + KLMA_20518_G3M9 [endoplasmic reticulum] => 4 D-glucose[endoplasmic reticulum] + KLMA_20518_G2M9 [endoplasmic reticulum]

5031. KLMA_20518_ERNG_FLII_NG_Rot2p_complex ER Glycan trimming II
   4 H2O[endoplasmic reticulum] + KLMA_20518_G2M9 [endoplasmic reticulum] => 4 D-glucose[endoplasmic reticulum] + KLMA_20518_G1M9 [endoplasmic reticulum]

Subsystem: Transport